PWY-8440 in an organism or community that the file does not name
Subsystem of C_difficile_630 (cumbof/muODE), a genome-scale metabolic model of an organism or community that the file does not name. It holds 17 reactions and 10 genes.

- Phosphate + Adenosine <-> Adenine + Ribose 1-phosphate in the cytosol. Adenosine:phosphate alpha-D-ribosyltransferase (EC 2.4.2.1), encoded by NC_009089_1_1256 or NC_009089_1_1712.
- Phosphate + Deoxyadenosine <-> Adenine + deoxyribose-1-phosphate in the cytosol. Deoxyadenosine:orthophosphate ribosyltransferase (EC 2.4.2.1), encoded by NC_009089_1_1256 or NC_009089_1_1712.
- Phosphate + Deoxyguanosine <-> Guanine + deoxyribose-1-phosphate in the cytosol. Deoxyguanosine:orthophosphate ribosyltransferase (EC 2.4.2.2, 2.4.2.4), encoded by NC_009089_1_1256 or NC_009089_1_1257 or NC_009089_1_1712.
- Phosphate + Guanosine <-> Ribose 1-phosphate + Guanine in the cytosol. guanosine:phosphate alpha-D-ribosyltransferase (EC 2.4.2.1), encoded by NC_009089_1_1256 or NC_009089_1_1712.
- Phosphate + Inosine <-> Ribose 1-phosphate + HYXN in the cytosol. inosine:phosphate alpha-D-ribosyltransferase (EC 2.4.2.1), encoded by NC_009089_1_1256 or NC_009089_1_1712.
- Phosphate + Deoxyinosine <-> HYXN + deoxyribose-1-phosphate in the cytosol. Deoxyinosine:orthophosphate ribosyltransferase (EC 2.4.2.2, 2.4.2.4), encoded by NC_009089_1_1256 or NC_009089_1_1257 or NC_009089_1_1712.
- Phosphate + Deoxyuridine <-> Uracil + deoxyribose-1-phosphate in the cytosol. deoxyuridine:orthophosphate 2-deoxy-D-ribosyltransferase (EC 2.4.2.2, 2.4.2.4), encoded by NC_009089_1_1256 or NC_009089_1_1257 or NC_009089_1_1712.
- Phosphate + Nebularine <-> Ribose 1-phosphate + Purine in the cytosol. purine-nucleoside:phosphate ribosyltransferase (EC 2.4.2.1), encoded by NC_009089_1_1256 or NC_009089_1_1712.
- NAD + 1,2-Ethanediol <-> H+ + NADH + Glycolaldehyde in the cytosol. 1,2-Ethanediol:NAD+ oxidoreductase (EC 1.1.1.77), encoded by NC_009089_1_3079 or NC_009089_1_3119 or NC_009089_1_347.
- NAD + 1,2-Propanediol <-> H+ + NADH + L-Lactaldehyde in the cytosol. Propane-1,2-diol:NAD+ oxidoreductase (EC 1.1.1.77), encoded by NC_009089_1_3079 or NC_009089_1_3119 or NC_009089_1_347.
- L-Fuculose1-phosphate <-> Glycerone-phosphate + L-Lactaldehyde in the cytosol. L-Fuculose-1-phosphate lactaldehyde-lyase (EC 4.1.2.17), encoded by NC_009089_1_2363.
- NAD + (2S)-propane-1,2-diol <-> H+ + NADH + L-Lactaldehyde in the cytosol. (S)-Propane-1,2-diol:NAD+ oxidoreductase (EC 1.1.1.77), encoded by NC_009089_1_3079 or NC_009089_1_3119 or NC_009089_1_347.
- Phosphate + N-Ribosylnicotinamide -> H+ + Ribose 1-phosphate + Nicotinamide in the cytosol. N-Ribosylnicotinamide:orthophosphate ribosyltransferase (EC 2.4.2.1), encoded by NC_009089_1_1256 or NC_009089_1_1712.
- Phosphate + Nicotinate D-ribonucleoside -> H+ + Ribose 1-phosphate + Niacin in the cytosol. Nicotinate D-ribonucleoside:orthophosphate ribosyltransferase (EC 2.4.2.1), encoded by NC_009089_1_1256 or NC_009089_1_1712.
- Phosphate + Xanthosine -> Ribose 1-phosphate + XAN in the cytosol. Xanthosine:orthophosphate ribosyltransferase (EC 2.4.2.1), encoded by NC_009089_1_1256 or NC_009089_1_1712.
- NAD + (R)-1,2-Propanediol <-> H+ + NADH + D-Lactaldehyde in the cytosol. (R)-Propane-1,2-diol:NAD+ oxidoreductase (EC 1.1.1.77), encoded by NC_009089_1_3079 or NC_009089_1_3119 or NC_009089_1_347.
- Ribose 1,5-bisphosphate <-> 2 H+ + D-Ribulose 1,5-bisphosphate in the cytosol. ribose 1,5-bisphosphate isomerase (EC 5.3.1.29), encoded by NC_009089_1_1879 or NC_009089_1_2783 or NC_009089_1_3409.